bin_086 (David-Lee86/min-com-choc): gliotoxin biosynthesis
Organism: an organism or community that the file does not name
9 reactions and 5 genes.

- L-phenylalanine + L-serine + 2 ATP → cyclo(L-phenylalanyl-L-seryl) + 2 ADP + 2 phosphate + 2 H+ in the cytosol. RXN-15678, no gene assigned.
- cyclo(L-phenylalanyl-L-seryl) + 2 a reduced [NADPH-hemoprotein reductase] + 2 dioxygen → 3-benzyl-3,6-dihydroxy-6-(hydroxymethyl)-diketopiperazine + 2 an oxidized [NADPH-hemoprotein reductase] + 2 H2O in the cytosol. cyclo(L-Phe-L-Ser) monooxygenase, no gene assigned.
- 3-benzyl-3,6-dihydroxy-6-(hydroxymethyl)-diketopiperazine + 2 glutathione → 3-benzyl-3,6 -bis(glutathione)- 6-(hydroxymethyl)-diketopiperazine + 2 H2O in the cytosol. 3-benzyl-3,6-dihydroxy-6-(hydroxymethyl)-diketopiperazine glutathione S-transferase, encoded by (bin_086_contig5_85327_85674_+) or (bin_086_contig5_626378_626980_+) or (bin_086_contig4_63449_64276_-) or (bin_086_contig5_627468_628157_+).
- 3-benzyl-3,6 -bis(glutathione)- 6-(hydroxymethyl)-diketopiperazine → 3-benzyl-3,6 -bis(cysteinylglycine)- 6-(hydroxymethyl)-diketopiperazine + 2 5-oxo-L-proline in the cytosol. 3-benzyl-3,6 -bis(glutathione)- 6-(hydroxymethyl)-diketopiperazine γ-glutamyltransferase, no gene assigned.
- 3-benzyl-3,6 -bis(cysteinylglycine)- 6-(hydroxymethyl)-diketopiperazine + 2 H2O → 3-benzyl-3,6 -bis(cysteinyl)- 6-(hydroxymethyl)-diketopiperazine + 2 glycine in the cytosol. RXN-15682, no gene assigned.
- 3-benzyl-3,6 -bis(cysteinyl)- 6-(hydroxymethyl)-diketopiperazine + 2 H2O → 3-benzyl-3,6 -dithio-6-(hydroxymethyl)-diketopiperazine + 2 ammonium + 2 pyruvate in the cytosol. RXN-15683, no gene assigned.
- 3-benzyl-3,6 -dithio-6-(hydroxymethyl)-diketopiperazine + dioxygen → 3-benzyl-3,6 -disulfide-6-(hydroxymethyl)-diketopiperazine + hydrogen peroxide in the cytosol. FAD-dependent 3-benzyl-3,6 -dithio-6-(hydroxymethyl)-diketopiperazine dithiol oxidase, encoded by bin_086_contig1_116690_117277_-.
- 3-benzyl-3,6 -disulfide-6-(hydroxymethyl)-diketopiperazine → N-desmethyl-gliotoxin in the cytosol. RXN-15685, no gene assigned.
- S-adenosyl-L-methionine + N-desmethyl-gliotoxin → gliotoxin + S-adenosyl-L-homocysteine + H+ in the cytosol. RXN-15686, no gene assigned.